Pathway: Biosynthesis of cofactors - Bifidobacterium animalis subsp. lactis V9
KEGG pathway blv01240
Organism: Bifidobacterium animalis subsp. lactis V9 (Prokaryotes > Bacteria > Actinomycetota > Bifidobacterium)
Derived from the reference map by orthology, which does not show that the pathway is active here.
Class: Pathway map

De novo pyrimidine biosynthesis, glutamine (+ PRPP) => UMP (module M00051, complete in this genome):
1) L-Glutamine => Carbamoyl phosphate. 2 ATP + L-Glutamine + HCO3- + H2O <=> 2 ADP + Orthophosphate + L-Glutamate + Carbamoyl phosphate (R00575, EC 6.3.5.5). Catalysed by carbamoyl-phosphate synthase large subunit: BalV_0603; carbamoyl-phosphate synthase small subunit: BalV_0602.
2) Carbamoyl phosphate => N-Carbamoyl-L-aspartate. Carbamoyl phosphate + L-Aspartate <=> Orthophosphate + N-Carbamoyl-L-aspartate (R01397, EC 2.1.3.2). Catalysed by aspartate carbamoyltransferase catalytic subunit: pyrB (BalV_0846); aspartate carbamoyltransferase regulatory subunit: BalV_0845.
3) N-Carbamoyl-L-aspartate => (S)-Dihydroorotate. (S)-Dihydroorotate + H2O <=> N-Carbamoyl-L-aspartate (R01993, EC 3.5.2.3). Catalysed by dihydroorotase: BalV_0844.
4) (S)-Dihydroorotate => Orotate. (S)-Dihydroorotate + Quinone <=> Orotate + Hydroquinone (R01868, EC 1.3.5.2). Catalysed by dihydroorotate dehydrogenase: BalV_1312. Alternatively: (S)-Dihydroorotate + NAD+ <=> Orotate + H+ + NADH (R01869, EC 1.3.1.14). Catalysed by dihydroorotate dehydrogenase electron transfer subunit: BalV_0842; dihydroorotate dehydrogenase (NAD+) catalytic subunit: BalV_0841.
5) Orotate + 5-Phospho-alpha-D-ribose 1-diphosphate => Orotidine 5'-phosphate. Orotidine 5'-phosphate + Diphosphate <=> Orotate + 5-Phospho-alpha-D-ribose 1-diphosphate (R01870, EC 2.4.2.10). Catalysed by orotate phosphoribosyltransferase: pyrE (BalV_0840), BalV_1433.
6) Orotidine 5'-phosphate => UMP. Orotidine 5'-phosphate <=> UMP + CO2 (R00965, EC 4.1.1.23). Catalysed by orotidine-5'-phosphate decarboxylase: BalV_0604, BalV_0843.

Adenine ribonucleotide biosynthesis, IMP => ADP,ATP (module M00049, partly present):
1) IMP => N6-(1,2-Dicarboxyethyl)-AMP. GTP + IMP + L-Aspartate <=> GDP + Orthophosphate + N6-(1,2-Dicarboxyethyl)-AMP (R01135, EC 6.3.4.4). Catalysed by adenylosuccinate synthase: BalV_0125.
2) N6-(1,2-Dicarboxyethyl)-AMP => AMP. N6-(1,2-Dicarboxyethyl)-AMP <=> Fumarate + AMP (R01083, EC 4.3.2.2). Catalysed by adenylosuccinate lyase: BalV_0621.
3) AMP => ADP. ATP + AMP <=> 2 ADP (R00127, EC 2.7.4.3). Catalysed by adenylate kinase: adk (BalV_0388).
4) ADP => ATP. Reaction R00331. No gene is listed for this step.

Pyrimidine ribonucleotide biosynthesis, UMP => UDP/UTP,CDP/CTP (module M00052, partly present):
1) UMP <=> UDP. ATP + UMP <=> ADP + UDP (R00158, EC 2.7.4.22). Catalysed by uridylate kinase: BalV_0747.
2) UDP <=> UTP. Reaction R00156. No gene is listed for this step.
3) UTP => CTP. ATP + UTP + Ammonia <=> ADP + Orthophosphate + CTP (R00571, EC 6.3.4.2). Catalysed by CTP synthase: BalV_0887. Alternatively: ATP + UTP + L-Glutamine + H2O <=> ADP + Orthophosphate + CTP + L-Glutamate (R00573, EC 6.3.4.2). Catalysed by CTP synthase: BalV_0887.
4) CTP <=> CDP. Reaction R00570. No gene is listed for this step.

C1-unit interconversion, prokaryotes (module M00140, partly present):
1) Tetrahydrofolate => 5,10-Methylenetetrahydrofolate. Reaction R00945. No gene is listed for this step.
2) 5,10-Methylenetetrahydrofolate <=> 5,10-Methenyltetrahydrofolate. 5,10-Methylenetetrahydrofolate + NADP+ <=> 5,10-Methenyltetrahydrofolate + NADPH (R01220, EC 1.5.1.5). Catalysed by methylenetetrahydrofolate dehydrogenase (NADP+) / methenyltetrahydrofolate cyclohydrolase: BalV_0952.
3) 5,10-Methenyltetrahydrofolate <=> 10-Formyltetrahydrofolate. 5,10-Methenyltetrahydrofolate + H2O <=> 10-Formyltetrahydrofolate + H+ (R01655, EC 3.5.4.9). Catalysed by methylenetetrahydrofolate dehydrogenase (NADP+) / methenyltetrahydrofolate cyclohydrolase: BalV_0952.
4) 10-Formyltetrahydrofolate => Tetrahydrofolate. Tetrahydrofolate + Formate + ATP <=> ADP + Orthophosphate + 10-Formyltetrahydrofolate (R00943, EC 6.3.4.3). Catalysed by formate--tetrahydrofolate ligase: BalV_0223.

Coenzyme A biosynthesis, pantothenate => CoA (module M00120, partly present):
1) Pantothenate => D-4'-Phosphopantothenate. ATP + Pantothenate <=> ADP + D-4'-Phosphopantothenate (R03018, EC 2.7.1.33). Catalysed by type III pantothenate kinase: BalV_0534.
2) D-4'-Phosphopantothenate => (R)-4'-Phosphopantothenoyl-L-cysteine. Reaction R04230 or R04231. No gene is listed for this step.
3) (R)-4'-Phosphopantothenoyl-L-cysteine => Pantetheine 4'-phosphate. Reaction R03269. No gene is listed for this step.
4) Pantetheine 4'-phosphate => Dephospho-CoA. ATP + Pantetheine 4'-phosphate <=> Diphosphate + Dephospho-CoA (R03035, EC 2.7.7.3). Catalysed by pantetheine-phosphate adenylyltransferase: BalV_0274.
5) Dephospho-CoA => CoA. ATP + Dephospho-CoA <=> ADP + CoA (R00130, EC 2.7.1.24). Catalysed by dephospho-CoA kinase: BalV_0950.

Further reactions:
- L-Glutamate => L-Glutamyl-tRNA(Glu). tRNA(Glu) + L-Glutamate + ATP <=> L-Glutamyl-tRNA(Glu) + Diphosphate + AMP (R05578, EC 6.1.1.17). Catalysed by glutamyl-tRNA synthetase: gltX (BalV_0231).
- Riboflavin => FMN. ATP + Riboflavin <=> ADP + FMN (R00549, EC 2.7.1.26). Catalysed by riboflavin kinase / FMN adenylyltransferase: BalV_0401.
- FMN => FAD. ATP + FMN <=> Diphosphate + FAD (R00161, EC 2.7.7.2). Catalysed by riboflavin kinase / FMN adenylyltransferase: BalV_0401.
- 4-Amino-2-methyl-5-(phosphooxymethyl)pyrimidine => 4-Amino-5-hydroxymethyl-2-methylpyrimidine diphosphate. ATP + 4-Amino-2-methyl-5-(phosphooxymethyl)pyrimidine <=> ADP + 4-Amino-5-hydroxymethyl-2-methylpyrimidine diphosphate (R04509, EC 2.7.4.7). Catalysed by hydroxymethylpyrimidine kinase / phosphomethylpyrimidine kinase / thiamine-phosphate diphosphorylase: BalV_1201.
- 4-Amino-5-hydroxymethyl-2-methylpyrimidine diphosphate + 2-(2-Carboxy-4-methylthiazol-5-yl)ethyl phosphate => Thiamin monophosphate. 4-Amino-5-hydroxymethyl-2-methylpyrimidine diphosphate + 2-(2-Carboxy-4-methylthiazol-5-yl)ethyl phosphate <=> Thiamin monophosphate + Diphosphate + CO2 (R10712, EC 2.5.1.3). Catalysed by hydroxymethylpyrimidine kinase / phosphomethylpyrimidine kinase / thiamine-phosphate diphosphorylase: BalV_1201.
- 1,4-Dihydroxy-2-naphthoate + all-trans-Polyprenyl diphosphate => Demethylmenaquinol. all-trans-Polyprenyl diphosphate + 1,4-Dihydroxy-2-naphthoate <=> Demethylmenaquinol + Diphosphate + CO2 (R10757, EC 2.5.1.74). Catalysed by 1,4-dihydroxy-2-naphthoate polyprenyltransferase: BalV_0427.
- Nicotinate D-ribonucleotide => Deamino-NAD+. ATP + Nicotinate D-ribonucleotide <=> Diphosphate + Deamino-NAD+ (R03005, EC 2.7.7.18). Catalysed by nicotinate-nucleotide adenylyltransferase: nadD (BalV_0718).
- Deamino-NAD+ => NAD+. ATP + Deamino-NAD+ + L-Glutamine + H2O <=> AMP + Diphosphate + NAD+ + L-Glutamate (R00257, EC 6.3.5.1). Catalysed by NAD+ synthase (glutamine-hydrolysing): BalV_1045, BalV_1528.
- D-Fructose 6-phosphate => D-Mannose 6-phosphate. D-Mannose 6-phosphate <=> D-Fructose 6-phosphate (R00772, EC 5.3.1.8). Catalysed by mannose-6-phosphate isomerase: BalV_0430.
- 7,8-Dihydroneopterin => 6-(Hydroxymethyl)-7,8-dihydropterin. 7,8-Dihydroneopterin <=> Glycolaldehyde + 6-(Hydroxymethyl)-7,8-dihydropterin (R03504, EC 4.1.2.25). Catalysed by dihydroneopterin aldolase / 2-amino-4-hydroxy-6-hydroxymethyldihydropteridine diphosphokinase: BalV_0478.
- Dihydropteroate => Dihydrofolate. ATP + Dihydropteroate + L-Glutamate <=> ADP + Orthophosphate + Dihydrofolate (R02237, EC 6.3.2.12, 6.3.2.17). Catalysed by dihydrofolate synthase / folylpolyglutamate synthase: BalV_1134.
- Dihydrofolate <=> Tetrahydrofolate. Tetrahydrofolate + NAD+ <=> Dihydrofolate + NADH + H+ (R00936, EC 1.5.1.3). Catalysed by dihydrofolate reductase: BalV_0440.
- Dihydrofolate <=> Tetrahydrofolate. Tetrahydrofolate + NADP+ <=> Dihydrofolate + NADPH + H+ (R00939, EC 1.5.1.3). Catalysed by dihydrofolate reductase: BalV_0440.
- D-Glucose 1-phosphate => UDP-glucose. UTP + D-Glucose 1-phosphate <=> Diphosphate + UDP-glucose (R00289, EC 2.7.7.9). Catalysed by UTP--glucose-1-phosphate uridylyltransferase: BalV_0780.
- UDP-glucose => UDP-glucuronate. UDP-glucose + H2O + 2 NAD+ <=> UDP-glucuronate + 2 NADH + 2 H+ (R00286, EC 1.1.1.22). Catalysed by UDPglucose 6-dehydrogenase: BalV_1345.
- 2-Oxo-3-hydroxy-4-phosphobutanoate <=> O-Phospho-4-hydroxy-L-threonine. O-Phospho-4-hydroxy-L-threonine + 2-Oxoglutarate <=> 2-Oxo-3-hydroxy-4-phosphobutanoate + L-Glutamate (R05085, EC 2.6.1.52). Catalysed by phosphoserine aminotransferase: BalV_0433.
- 2-Dehydropantoate => (R)-Pantoate. (R)-Pantoate + NADP+ <=> 2-Dehydropantoate + NADPH + H+ (R02472, EC 1.1.1.169). Catalysed by 2-dehydropantoate 2-reductase: BalV_1237.
- Thiamine => Thiamin diphosphate. ATP + Thiamine <=> AMP + Thiamin diphosphate (R00619, EC 2.7.6.2). Catalysed by thiamine pyrophosphokinase: BalV_1125.
- L-Valine <=> 3-Methyl-2-oxobutanoic acid. L-Valine + 2-Oxoglutarate <=> 3-Methyl-2-oxobutanoic acid + L-Glutamate (R01214, EC 2.6.1.42). Catalysed by branched-chain amino acid aminotransferase: BalV_0863.
- L-Glutamate => gamma-L-Glutamyl-L-cysteine. ATP + L-Glutamate + L-Cysteine <=> ADP + Orthophosphate + gamma-L-Glutamyl-L-cysteine (R00894, EC 6.3.2.2). Catalysed by glutamate---cysteine ligase: BalV_1267.
- D-Ribose 5-phosphate + D-Glyceraldehyde 3-phosphate + L-Glutamine => Pyridoxal phosphate. D-Ribose 5-phosphate + D-Glyceraldehyde 3-phosphate + L-Glutamine <=> Pyridoxal phosphate + L-Glutamate + 3 H2O + Orthophosphate (R10089, EC 4.3.3.6). Catalysed by pyridoxal 5'-phosphate synthase pdxS subunit: BalV_1354; pyridoxal 5'-phosphate synthase pdxT subunit: BalV_1355.
- Chorismate => 4-Amino-4-deoxychorismate. Chorismate + L-Glutamine <=> 4-Amino-4-deoxychorismate + L-Glutamate (R01716, EC 2.6.1.85). Catalysed by para-aminobenzoate synthetase component II: BalV_0081.
- 4-Methyl-5-(2-phosphooxyethyl)thiazole + 4-Amino-5-hydroxymethyl-2-methylpyrimidine diphosphate => Thiamin monophosphate. 4-Amino-5-hydroxymethyl-2-methylpyrimidine diphosphate + 4-Methyl-5-(2-phosphooxyethyl)thiazole <=> Diphosphate + Thiamin monophosphate (R03223, EC 2.5.1.3). Catalysed by hydroxymethylpyrimidine kinase / phosphomethylpyrimidine kinase / thiamine-phosphate diphosphorylase: BalV_1201.
- NAD+ => NADP+. ATP + NAD+ <=> ADP + NADP+ (R00104, EC 2.7.1.23). Catalysed by NAD+ kinase: BalV_0712.
- Dihydrofolate <=> Folate. Dihydrofolate + NAD+ <=> Folate + NADH + H+ (R02235, EC 1.5.1.3). Catalysed by dihydrofolate reductase: BalV_0440.
- Folate => Tetrahydrofolate. Tetrahydrofolate + 2 NAD+ <=> Folate + 2 NADH + 2 H+ (R00937, EC 1.5.1.3). Catalysed by dihydrofolate reductase: BalV_0440.
- Tetrahydrofolate <=> THF-L-glutamate. ATP + Tetrahydrofolate + L-Glutamate <=> ADP + Orthophosphate + THF-L-glutamate (R00942, EC 6.3.2.17). Catalysed by dihydrofolate synthase / folylpolyglutamate synthase: BalV_1134.
- Folate => Tetrahydrofolate. Tetrahydrofolate + 2 NADP+ <=> Folate + 2 NADPH + 2 H+ (R00940, EC 1.5.1.3). Catalysed by dihydrofolate reductase: BalV_0440.
- Dihydrofolate <=> Folate. Dihydrofolate + NADP+ <=> Folate + NADPH + H+ (R02236, EC 1.5.1.3). Catalysed by dihydrofolate reductase: BalV_0440.
- UDP-glucuronate <=> UDP-D-galacturonate (R01385, EC 5.1.3.6). Catalysed by UDP-glucuronate 4-epimerase: BalV_1356.
- Thiamine => 5-(2-Hydroxyethyl)-4-methylthiazole + 4-Amino-5-hydroxymethyl-2-methylpyrimidine. Thiamine + H2O <=> 4-Amino-5-hydroxymethyl-2-methylpyrimidine + 5-(2-Hydroxyethyl)-4-methylthiazole + H+ (R02133, EC 3.5.99.2). Catalysed by thiaminase (transcriptional activator TenA): BalV_0662.
- 4-Amino-5-hydroxymethyl-2-methylpyrimidine => 4-Amino-2-methyl-5-(phosphooxymethyl)pyrimidine. ATP + 4-Amino-5-hydroxymethyl-2-methylpyrimidine <=> ADP + 4-Amino-2-methyl-5-(phosphooxymethyl)pyrimidine (R03471, EC 2.7.1.49). Catalysed by hydroxymethylpyrimidine kinase / phosphomethylpyrimidine kinase / thiamine-phosphate diphosphorylase: BalV_1201.
- 5-(2-Hydroxyethyl)-4-methylthiazole => 4-Methyl-5-(2-phosphooxyethyl)thiazole. ATP + 5-(2-Hydroxyethyl)-4-methylthiazole <=> ADP + 4-Methyl-5-(2-phosphooxyethyl)thiazole (R04448, EC 2.7.1.50). Catalysed by hydroxyethylthiazole kinase: BalV_1200.
- Enzyme N6-(dihydrolipoyl)lysine <=> Enzyme N6-(lipoyl)lysine. Enzyme N6-(dihydrolipoyl)lysine + NAD+ <=> Enzyme N6-(lipoyl)lysine + NADH + H+ (R07618, EC 1.8.1.4). Catalysed by dihydrolipoyl dehydrogenase: BalV_0677.
- Pyridoxal <=> Pyridoxal phosphate. ATP + Pyridoxal <=> ADP + Pyridoxal phosphate (R00174, EC 2.7.1.35). Catalysed by pyridoxine kinase: BalV_1026.
- L-Methionine => S-Adenosyl-L-methionine. Orthophosphate + Diphosphate + S-Adenosyl-L-methionine <=> ATP + L-Methionine + H2O (R00177, EC 2.5.1.6). Catalysed by S-adenosylmethionine synthetase: BalV_0608.
- Nicotinate => Nicotinate D-ribonucleotide. Nicotinate D-ribonucleotide + Diphosphate + ADP + Orthophosphate <=> Nicotinate + 5-Phospho-alpha-D-ribose 1-diphosphate + ATP + H2O + H+ (R01724, EC 6.3.4.21). Catalysed by nicotinate phosphoribosyltransferase: BalV_0277.
- Pyridoxine <=> Pyridoxine phosphate. ATP + Pyridoxine <=> ADP + Pyridoxine phosphate (R01909, EC 2.7.1.35). Catalysed by pyridoxine kinase: BalV_1026.
- Octanoic acid => [Lipoyl-carrier protein E2]-N6-octanoyl-L-lysine. ATP + Octanoic acid + Lipoyl-carrier protein E2 <=> [Lipoyl-carrier protein E2]-N6-octanoyl-L-lysine + AMP + Diphosphate (R12429, EC 6.3.1.20). Catalysed by lipoate---protein ligase: BalV_1316.
- 7,8-Dihydrobiopterin => Tetrahydrobiopterin. Tetrahydrobiopterin + NADP+ <=> 7,8-Dihydrobiopterin + NADPH + H+ (R11765, EC 1.5.1.3). Catalysed by dihydrofolate reductase: BalV_0440.
- THF-polyglutamate <=> THF-polyglutamate. ATP + THF-polyglutamate(n) + L-Glutamate <=> ADP + Orthophosphate + THF-polyglutamate(n+1) (R04241, EC 6.3.2.17). Catalysed by dihydrofolate synthase / folylpolyglutamate synthase: BalV_1134.

Modules complete in this genome:
- De novo pyrimidine biosynthesis, glutamine (+ PRPP) => UMP (M00051)
- Pyridoxal phosphate biosynthesis, R5P + glyceraldehyde-3P + glutamine => pyridoxal-P (M00916)
